A KEGG organism pathway
Organism: Chelativorans sp. BNC1 (Prokaryotes > Bacteria > Alphaproteobacteria > Chelativorans)
Projected from a reference pathway through KEGG orthologs, so not all of it need apply to this organism.

## Reaction sequence 1
Step 1: 5-Phospho-alpha-D-ribose 1-diphosphate <=> 1-(5-Phospho-D-ribosyl)-ATP. 1-(5-Phospho-D-ribosyl)-ATP + Diphosphate <=> ATP + 5-Phospho-alpha-D-ribose 1-diphosphate (R01071, EC 2.4.2.17). Catalysed by ATP phosphoribosyltransferase: Meso_0419; ATP phosphoribosyltransferase regulatory subunit: Meso_0420.
Step 2: 1-(5-Phospho-D-ribosyl)-ATP => Phosphoribosyl-AMP. 1-(5-Phospho-D-ribosyl)-ATP + H2O <=> Phosphoribosyl-AMP + Diphosphate (R04035, EC 3.6.1.31). Catalysed by phosphoribosyl-ATP pyrophosphohydrolase: Meso_3498.
Step 3: Phosphoribosyl-AMP => 5-(5-Phospho-D-ribosylaminoformimino)-1-(5-phosphoribosyl)-imidazole-4-carboxamide. Phosphoribosyl-AMP + H2O <=> 5-(5-Phospho-D-ribosylaminoformimino)-1-(5-phosphoribosyl)-imidazole-4-carboxamide (R04037, EC 3.5.4.19). Catalysed by phosphoribosyl-AMP cyclohydrolase: Meso_1003.
Step 4: 5-(5-Phospho-D-ribosylaminoformimino)-1-(5-phosphoribosyl)-imidazole-4-carboxamide <=> N-(5'-Phospho-D-1'-ribulosylformimino)-5-amino-1-(5''-phospho-D-ribosyl)-4-imidazolecarboxamide (R04640, EC 5.3.1.16). Catalysed by phosphoribosylformimino-5-aminoimidazole carboxamide ribotide isomerase: Meso_3496.
Step 5: N-(5'-Phospho-D-1'-ribulosylformimino)-5-amino-1-(5''-phospho-D-ribosyl)-4-imidazolecarboxamide => D-erythro-1-(Imidazol-4-yl)glycerol 3-phosphate. N-(5'-Phospho-D-1'-ribulosylformimino)-5-amino-1-(5''-phospho-D-ribosyl)-4-imidazolecarboxamide + L-Glutamine <=> D-erythro-1-(Imidazol-4-yl)glycerol 3-phosphate + 1-(5'-Phosphoribosyl)-5-amino-4-imidazolecarboxamide + L-Glutamate (R04558, EC 4.3.2.10). Catalysed by imidazole glycerol-phosphate synthase subunit HisF: Meso_3497; imidazole glycerol-phosphate synthase subunit HisH: Meso_3495.
Step 6: D-erythro-1-(Imidazol-4-yl)glycerol 3-phosphate => 3-(Imidazol-4-yl)-2-oxopropyl phosphate. D-erythro-1-(Imidazol-4-yl)glycerol 3-phosphate <=> 3-(Imidazol-4-yl)-2-oxopropyl phosphate + H2O (R03457, EC 4.2.1.19). Catalysed by imidazoleglycerol-phosphate dehydratase: Meso_3493.
Step 7: 3-(Imidazol-4-yl)-2-oxopropyl phosphate <=> L-Histidinol phosphate. L-Histidinol phosphate + 2-Oxoglutarate <=> 3-(Imidazol-4-yl)-2-oxopropyl phosphate + L-Glutamate (R03243, EC 2.6.1.9). Catalysed by histidinol-phosphate aminotransferase: Meso_0933, Meso_3084.
Step 8: L-Histidinol phosphate => L-Histidinol. L-Histidinol phosphate + H2O <=> L-Histidinol + Orthophosphate (R03013, EC 3.1.3.15). Catalysed by histidinol-phosphatase: Meso_2748.
Step 9: L-Histidinol => L-Histidinal. L-Histidinol + NAD+ <=> L-Histidinal + NADH + H+ (R03012, EC 1.1.1.23). Catalysed by histidinol dehydrogenase: Meso_0190.
Step 10: L-Histidinal => L-Histidine. L-Histidinal + H2O + NAD+ <=> L-Histidine + NADH + H+ (R01163, EC 1.1.1.23). Catalysed by histidinol dehydrogenase: Meso_0190.

## Reaction sequence 2
Step 1: L-Histidine => Urocanate. L-Histidine <=> Urocanate + Ammonia (R01168, EC 4.3.1.3). Catalysed by histidine ammonia-lyase: Meso_2540, Meso_2628, Meso_2632, Meso_2978, Meso_2985.
Step 2: Urocanate => 4-Imidazolone-5-propanoate. 4-Imidazolone-5-propanoate <=> Urocanate + H2O (R02914, EC 4.2.1.49). Catalysed by urocanate hydratase: Meso_2545, Meso_2638, Meso_2983.
Step 3: 4-Imidazolone-5-propanoate => N-Formimino-L-glutamate. 4-Imidazolone-5-propanoate + H2O <=> N-Formimino-L-glutamate (R02288, EC 3.5.2.7). Catalysed by imidazolonepropionase: Meso_2986.
Step 4: N-Formimino-L-glutamate => N-Formyl-L-glutamate. N-Formimino-L-glutamate + H2O <=> N-Formyl-L-glutamate + Ammonia (R02286, EC 3.5.3.13). Catalysed by formimidoylglutamate deiminase: Meso_2987.
Step 5: N-Formyl-L-glutamate => L-Glutamate. N-Formyl-L-glutamate + H2O <=> Formate + L-Glutamate (R00525, EC 3.5.1.68). Catalysed by N-formylglutamate deformylase: Meso_2984.

## Further reactions
* L-Glutamate + L-Cysteine => gamma-L-Glutamyl-L-cysteine. ATP + L-Glutamate + L-Cysteine <=> ADP + Orthophosphate + gamma-L-Glutamyl-L-cysteine (R00894, EC 6.3.2.2). Catalysed by glutamate---cysteine ligase: Meso_0373.
* Imidazole-4-acetaldehyde => Imidazole-4-acetate. Imidazole-4-acetaldehyde + NAD+ + H2O <=> Imidazole-4-acetate + NADH + H+ (R04065, EC 1.2.1.3). Catalysed by aldehyde dehydrogenase (NAD+): Meso_0313, Meso_0804, Meso_4607.

This pathway is Histidine metabolism - Chelativorans sp. BNC1.
KEGG pathway mes00340
Class: Metabolism > Amino acid metabolism

## Modules complete in this genome
* Histidine biosynthesis, PRPP => histidine (M00026)
* Histidine degradation, histidine => N-formiminoglutamate => glutamate (M00045)
